A KEGG organism pathway
Organism: Neopusillimonas aestuarii (Prokaryotes > Bacteria > Betaproteobacteria > Neopusillimonas)
Derived from the reference map by orthology, which does not show that the pathway is active here.
Only part of this genome's gene assignments is listed here. (part 2 of 2)

## Further reactions
L-Methionine <=> S-Adenosyl-L-methionine. Orthophosphate + Diphosphate + S-Adenosyl-L-methionine <=> ATP + L-Methionine + H2O (R00177, EC 2.5.1.6). Catalysed by S-adenosylmethionine synthetase: G9Q38_05100.
L-Serine <=> O-Acetyl-L-serine. L-Serine + Acetyl-CoA <=> O-Acetyl-L-serine + CoA (R00586, EC 2.3.1.30). Catalysed by serine O-acetyltransferase: G9Q38_14155.
Prephenate <=> L-Arogenate. Oxaloacetate + L-Arogenate <=> L-Aspartate + Prephenate (R01731, EC 2.6.1.57). Catalysed by aromatic-amino-acid transaminase: G9Q38_06315, G9Q38_09985.
L-Arogenate <=> L-Phenylalanine. L-Arogenate <=> L-Phenylalanine + H2O + CO2 (R00691, EC 4.2.1.51). Catalysed by chorismate mutase / prephenate dehydratase: pheA.
L-Glutamate + L-Cysteine => gamma-L-Glutamyl-L-cysteine. ATP + L-Glutamate + L-Cysteine <=> ADP + Orthophosphate + gamma-L-Glutamyl-L-cysteine (R00894, EC 6.3.2.2). Catalysed by glutamate---cysteine ligase: G9Q38_15160.
L-Histidine => Hercynine. L-Histidine + 3 S-Adenosyl-L-methionine + H+ <=> Hercynine + 3 S-Adenosyl-L-homocysteine (R01169, EC 2.1.1.44). Catalysed by L-histidine Nalpha-methyltransferase: egtD (G9Q38_09415).
trans,trans-Farnesyl diphosphate <=> di-trans,poly-cis-Undecaprenyl diphosphate. trans,trans-Farnesyl diphosphate + 8 Isopentenyl diphosphate <=> di-trans,poly-cis-Undecaprenyl diphosphate + 8 Diphosphate (R06447, EC 2.5.1.31). Catalysed by undecaprenyl diphosphate synthase: uppS (G9Q38_11250).
trans,trans-Farnesyl diphosphate <=> all-trans-Octaprenyl diphosphate. trans,trans-Farnesyl diphosphate + 5 Isopentenyl diphosphate <=> all-trans-Octaprenyl diphosphate + 5 Diphosphate (R09248, EC 2.5.1.90). Catalysed by octaprenyl-diphosphate synthase: G9Q38_05735.
S-Farnesyl protein <=> Protein C-terminal S-farnesyl-L-cysteine. S-Farnesyl protein + H2O <=> Protein C-terminal S-farnesyl-L-cysteine + Peptide (R09845, EC 3.4.24.84). Catalysed by STE24 endopeptidase: G9Q38_09095.
Acyl-carrier protein + Malonyl-CoA <=> Malonyl-[acyl-carrier protein]. Malonyl-CoA + Acyl-carrier protein <=> CoA + Malonyl-[acyl-carrier protein] (R01626, EC 2.3.1.39). Catalysed by [acyl-carrier-protein] S-malonyltransferase: fabD (G9Q38_08060).
Acetyl-CoA <=> Malonyl-CoA. ATP + Acetyl-CoA + HCO3- <=> ADP + Orthophosphate + Malonyl-CoA (R00742, EC 6.4.1.2). Catalysed by acetyl-CoA carboxylase, biotin carboxylase subunit: G9Q38_00765, accC (G9Q38_06040); acetyl-CoA carboxylase carboxyl transferase subunit alpha: G9Q38_13275; acetyl-CoA carboxylase carboxyl transferase subunit beta: G9Q38_08000.
Acetaldehyde <=> Acetate. Acetaldehyde + NAD+ + H2O <=> Acetate + NADH + H+ (R00710, EC 1.2.1.3). Catalysed by aldehyde dehydrogenase (NAD+): G9Q38_01380.
Acetate <=> Acetyl-CoA. ATP + Acetate + CoA <=> AMP + Diphosphate + Acetyl-CoA (R00235, EC 6.2.1.1). Catalysed by acetyl-CoA synthetase: acs (G9Q38_08180), G9Q38_08235.
Malonyl-CoA <=> Dodecanoyl-[acyl-carrier protein]. Malonyl-CoA + Acetyl-CoA <=> Dodecanoyl-[acyl-carrier protein] (R11671). Catalysed by 3-oxoacyl-[acyl-carrier protein] reductase: G9Q38_00925, G9Q38_01430, G9Q38_05770, fabG (G9Q38_08065), G9Q38_12700; enoyl-[acyl-carrier protein] reductase I: fabI (G9Q38_06330); [acyl-carrier-protein] S-malonyltransferase: fabD.
4-Hydroxybenzoyl-CoA <=> 4-Hydroxybenzoate. 4-Hydroxybenzoyl-CoA + H2O <=> 4-Hydroxybenzoate + CoA (R01301, EC 3.1.2.23). Catalysed by 4-hydroxybenzoyl-CoA thioesterase: G9Q38_02475.
Pyruvate <=> Phosphoenolpyruvate. ATP + Pyruvate + H2O <=> AMP + Phosphoenolpyruvate + Orthophosphate (R00199, EC 2.7.9.2). Catalysed by pyruvate, water dikinase: G9Q38_02870, G9Q38_02875, ppsA (G9Q38_11320).
Pyruvate <=> Phosphoenolpyruvate. ATP + Pyruvate <=> ADP + Phosphoenolpyruvate (R00200, EC 2.7.1.40). Catalysed by pyruvate kinase: pyk (G9Q38_12530).
Pyruvate <=> Acetyl-CoA. Pyruvate + CoA + NAD+ <=> Acetyl-CoA + CO2 + NADH + H+ (R00209, EC 1.2.1.104). Catalysed by pyruvate dehydrogenase E1 component: mdeB (G9Q38_05320), aceE (G9Q38_11080); dihydrolipoyl dehydrogenase: G9Q38_11050, lpdA; pyruvate dehydrogenase E2 component (dihydrolipoyllysine-residue acetyltransferase): aceF (G9Q38_11085).
Oxaloacetate <=> Phosphoenolpyruvate. GTP + Oxaloacetate <=> GDP + Phosphoenolpyruvate + CO2 (R00431, EC 4.1.1.32). Catalysed by phosphoenolpyruvate carboxykinase (GTP): G9Q38_00530.
Oxaloacetate <=> Phosphoenolpyruvate. ITP + Oxaloacetate <=> IDP + Phosphoenolpyruvate + CO2 (R00726, EC 4.1.1.32). Catalysed by phosphoenolpyruvate carboxykinase (GTP): G9Q38_00530.
4-Coumarate <=> 4-Hydroxystyrene. 4-Coumarate <=> 4-Hydroxystyrene + CO2 (R02952, EC 4.1.1.102). Catalysed by flavin prenyltransferase: G9Q38_00150.
Sinapyl alcohol <=> Syringyl lignin (R03919, EC 1.11.1.21). Catalysed by catalase-peroxidase: katG (G9Q38_04800).
(S)-4-Hydroxymandelate <=> 4-Hydroxyphenylglyoxylate. (S)-4-Hydroxymandelate + Oxygen <=> 4-Hydroxyphenylglyoxylate + Hydrogen peroxide (R06633, EC 1.1.3.46). Catalysed by 4-hydroxymandelate oxidase: G9Q38_09430.
L-Tyrosine <=> 3-(4-Hydroxyphenyl)pyruvate. L-Tyrosine + 2-Oxoglutarate <=> 3-(4-Hydroxyphenyl)pyruvate + L-Glutamate (R00734, EC 2.6.1.57, 2.6.1.9). Catalysed by histidinol-phosphate aminotransferase: G9Q38_12215; aromatic-amino-acid transaminase: G9Q38_06315, G9Q38_09985.
Coniferyl alcohol <=> Guaiacyl lignin (R02596, EC 1.11.1.21). Catalysed by catalase-peroxidase: katG.
4-Coumaryl alcohol <=> p-Hydroxyphenyl lignin (R04007, EC 1.11.1.21). Catalysed by catalase-peroxidase: katG.
Dimethylallyl diphosphate <=> tRNA containing 6-isopentenyladenosine. Dimethylallyl diphosphate + tRNA adenine <=> Diphosphate + tRNA containing 6-isopentenyladenosine (R01122, EC 2.5.1.75). Catalysed by tRNA dimethylallyltransferase: miaA (G9Q38_13760).
Dimethylallyl diphosphate <=> 1-Hydroxy-2-methyl-2-butenyl 4-diphosphate. Dimethylallyl diphosphate + 2 Oxidized ferredoxin + H2O <=> 1-Hydroxy-2-methyl-2-butenyl 4-diphosphate + 2 Reduced ferredoxin + 2 H+ (R08210, EC 1.17.7.4). Catalysed by 4-hydroxy-3-methylbut-2-en-1-yl diphosphate reductase: ispH.
Menaquinone <=> Menaquinol. Menaquinone + H+ + NADH <=> Menaquinol + NAD+ (R02964, EC 1.6.5.2). Catalysed by NAD(P)H dehydrogenase (quinone): wrbA (G9Q38_05145); NAD(P)H dehydrogenase (quinone): G9Q38_03705.
Phenazine-1-carboxylate <=> 1-Hydroxyphenazine. Phenazine-1-carboxylate + NADH + Oxygen + H+ <=> 1-Hydroxyphenazine + NAD+ + CO2 + H2O (R11578, EC 1.14.13.218). Catalysed by 5-methylphenazine-1-carboxylate 1-monooxygenase: G9Q38_01140, G9Q38_02970, G9Q38_10125.
Phylloquinol <=> Phylloquinone. Phylloquinone + NADH + H+ <=> Phylloquinol + NAD+ (R03816, EC 1.6.5.2). Catalysed by NAD(P)H dehydrogenase (quinone): wrbA; NAD(P)H dehydrogenase (quinone): G9Q38_03705.
2-Oxoglutarate <=> Succinyl-CoA. 2-Oxoglutarate + CoA + NAD+ <=> Succinyl-CoA + CO2 + NADH + H+ (R08549, EC 1.2.1.105). Catalysed by 2-oxoglutarate dehydrogenase E1 component: G9Q38_12960; dihydrolipoyl dehydrogenase: G9Q38_11050, lpdA; 2-oxoglutarate dehydrogenase E2 component (dihydrolipoamide succinyltransferase): odhB (G9Q38_12955).
L-Glutamate <=> 2-Oxoglutarate. 2 L-Glutamate + NADP+ <=> L-Glutamine + 2-Oxoglutarate + NADPH + H+ (R00114, EC 1.4.1.13). Catalysed by glutamate synthase (NADPH) large chain: G9Q38_01815; glutamate synthase (NADPH) small chain: G9Q38_01820.
L-Glutamate <=> L-Glutamyl 5-phosphate. ATP + L-Glutamate <=> ADP + L-Glutamyl 5-phosphate (R00239, EC 2.7.2.11). Catalysed by glutamate 5-kinase: G9Q38_05890.
L-Glutamate <=> N-Acetyl-L-glutamate. Acetyl-CoA + L-Glutamate <=> CoA + N-Acetyl-L-glutamate (R00259, EC 2.3.1.1). Catalysed by glutamate N-acetyltransferase / amino-acid N-acetyltransferase: argJ (G9Q38_05910); amino-acid N-acetyltransferase: argA (G9Q38_12640).
N-Acetyl-L-glutamate <=> N-Acetyl-L-glutamate 5-phosphate. ATP + N-Acetyl-L-glutamate <=> ADP + N-Acetyl-L-glutamate 5-phosphate (R02649, EC 2.7.2.8). Catalysed by acetylglutamate kinase: argB (G9Q38_05480).
L-Glutamate + L-Aspartate 4-semialdehyde <=> 2-Oxoglutarate + L-2,4-Diaminobutanoate (R06977, EC 2.6.1.76). Catalysed by diaminobutyrate-2-oxoglutarate transaminase: ectB (G9Q38_03605), ectB (G9Q38_12450).
Uroporphyrinogen I <=> Coproporphyrinogen I. Uroporphyrinogen I <=> Coproporphyrinogen I + 4 CO2 (R04972, EC 4.1.1.37). Catalysed by uroporphyrinogen decarboxylase: G9Q38_00060.
Heme <=> Heme O. Heme + H2O + trans,trans-Farnesyl diphosphate <=> Heme O + Diphosphate (R07411, EC 2.5.1.141). Catalysed by heme o synthase: G9Q38_01630.
Heme O <=> Heme A. Heme O + H2O + 2 Acceptor <=> Heme A + 2 Reduced acceptor (R07412, EC 1.17.99.9). Catalysed by heme a synthase: G9Q38_01625.
3-Phospho-D-glycerate <=> 3-Phospho-D-glyceroyl phosphate. ATP + 3-Phospho-D-glycerate <=> ADP + 3-Phospho-D-glyceroyl phosphate (R01512, EC 2.7.2.3). Catalysed by phosphoglycerate kinase: G9Q38_06685.
3-Phospho-D-glycerate <=> 3-Phosphonooxypyruvate. 3-Phospho-D-glycerate + NAD+ <=> 3-Phosphonooxypyruvate + NADH + H+ (R01513, EC 1.1.1.95). Catalysed by D-3-phosphoglycerate dehydrogenase / 2-oxoglutarate reductase: serA (G9Q38_06375).
L-Serine <=> Pyruvate. L-Serine <=> Pyruvate + Ammonia (R00220, EC 4.3.1.19). Catalysed by threonine dehydratase: ilvA (G9Q38_05565).
L-Serine <=> O-Phospho-L-serine. O-Phospho-L-serine + H2O <=> L-Serine + Orthophosphate (R00582, EC 3.1.3.3). Catalysed by phosphoserine phosphatase: serB (G9Q38_07850).
O-Phospho-L-serine <=> 3-Phosphonooxypyruvate. O-Phospho-L-serine + 2-Oxoglutarate <=> 3-Phosphonooxypyruvate + L-Glutamate (R04173, EC 2.6.1.52). Catalysed by phosphoserine aminotransferase: serC (G9Q38_08990).
L-Cystathionine <=> L-Homocysteine. L-Cystathionine + H2O <=> L-Homocysteine + Ammonia + Pyruvate (R01286, EC 4.4.1.13). Catalysed by cysteine-S-conjugate beta-lyase: G9Q38_02825, metC (G9Q38_02940).
L-Homocysteine <=> L-Methionine. 5-Methyltetrahydrofolate + L-Homocysteine <=> Tetrahydrofolate + L-Methionine (R00946, EC 2.1.1.13). Catalysed by 5-methyltetrahydrofolate--homocysteine methyltransferase: metH (G9Q38_05650).
2-(2'-Methylthio)ethylmalic acid <=> 3-(2'-Methylthio)ethylmalic acid (R08620, EC 4.2.1.170). Catalysed by 3-isopropylmalate/(R)-2-methylmalate dehydratase large subunit: leuC.
2-Oxo-5-methylthiopentanoic acid <=> Homomethionine. 2-Oxo-5-methylthiopentanoic acid + L-Amino acid <=> Homomethionine + 2-Oxo acid (R08622, EC 2.6.1.-). Catalysed by branched-chain amino acid aminotransferase: G9Q38_12075.
L-Homocysteine <=> L-Methionine. 5-Methyltetrahydropteroyltri-L-glutamate + L-Homocysteine <=> Tetrahydropteroyltri-L-glutamate + L-Methionine (R04405, EC 2.1.1.14). Catalysed by 5-methyltetrahydropteroyltriglutamate--homocysteine methyltransferase: G9Q38_00900, metE (G9Q38_12040).
2-Phospho-D-glycerate <=> Phosphoenolpyruvate. 2-Phospho-D-glycerate <=> Phosphoenolpyruvate + H2O (R00658, EC 4.2.1.11). Catalysed by enolase 1/2/3: eno (G9Q38_08210).
2-Phospho-D-glycerate <=> 3-Phospho-D-glycerate (R01518, EC 5.4.2.11). Catalysed by 2,3-bisphosphoglycerate-dependent phosphoglycerate mutase: gpmA (G9Q38_05455).
Ammonia <=> L-Glutamine. L-Glutamine + H2O <=> L-Glutamate + Ammonia (R00256, EC 6.3.5.5). Catalysed by carbamoyl-phosphate synthase large subunit: carB; carbamoyl-phosphate synthase small subunit: carA.
L-Proline <=> (S)-1-Pyrroline-5-carboxylate. L-Proline + NAD+ <=> (S)-1-Pyrroline-5-carboxylate + NADH + H+ (R01248, EC 1.5.1.2). Catalysed by pyrroline-5-carboxylate reductase: G9Q38_11380.
L-Proline <=> (S)-1-Pyrroline-5-carboxylate. L-Proline + NADP+ <=> (S)-1-Pyrroline-5-carboxylate + NADPH + H+ (R01251, EC 1.5.1.2). Catalysed by pyrroline-5-carboxylate reductase: G9Q38_11380.
ATP + Glycerol <=> ADP + sn-Glycerol 3-phosphate (R00847, EC 2.7.1.30). Catalysed by glycerol kinase: glpK (G9Q38_08535).
Links D-Glyceraldehyde and D-Glycerate. D-Glyceraldehyde + NAD+ + H2O <=> D-Glycerate + NADH + H+ (R01752, EC 1.2.1.3). Catalysed by aldehyde dehydrogenase (NAD+): G9Q38_01380.
CDP-diacylglycerol <=> Phosphatidylserine. CDP-diacylglycerol + L-Serine <=> CMP + Phosphatidylserine (R01800, EC 2.7.8.8). Catalysed by CDP-diacylglycerol---serine O-phosphatidyltransferase: pssA (G9Q38_07575).
Phosphatidylserine <=> Phosphatidylethanolamine. Phosphatidylserine <=> Phosphatidylethanolamine + CO2 (R02055, EC 4.1.1.65). Catalysed by phosphatidylserine decarboxylase: G9Q38_07570.
Phosphatidate <=> CDP-diacylglycerol. CTP + Phosphatidate <=> Diphosphate + CDP-diacylglycerol (R01799, EC 2.7.7.41). Catalysed by phosphatidate cytidylyltransferase: G9Q38_11255.
Phosphatidate <=> 1-Acyl-sn-glycerol 3-phosphate. Phosphatidate + CoA <=> 1-Acyl-sn-glycerol 3-phosphate + Acyl-CoA (R02241, EC 2.3.1.51). Catalysed by 1-acyl-sn-glycerol-3-phosphate acyltransferase: G9Q38_05980, G9Q38_13815.
1,2-Diacyl-sn-glycerol <=> Phosphatidate. ATP + 1,2-Diacyl-sn-glycerol <=> ADP + Phosphatidate (R02240, EC 2.7.1.107). Catalysed by diacylglycerol kinase (ATP): G9Q38_14325.
ADP <=> ATP. ATP + NDP <=> ADP + Nucleoside triphosphate (R00331, EC 2.7.4.6). Catalysed by nucleoside-diphosphate kinase: ndk (G9Q38_12255).
L-Glutamate 5-semialdehyde <=> L-Glutamyl 5-phosphate. L-Glutamate 5-semialdehyde + Orthophosphate + NADP+ <=> L-Glutamyl 5-phosphate + NADPH + H+ (R03313, EC 1.2.1.41). Catalysed by glutamate-5-semialdehyde dehydrogenase: G9Q38_08260.
N-Acetyl-L-glutamate 5-semialdehyde <=> N-Acetyl-L-glutamate 5-phosphate. N-Acetyl-L-glutamate 5-semialdehyde + Orthophosphate + NADP+ <=> N-Acetyl-L-glutamate 5-phosphate + NADPH + H+ (R03443, EC 1.2.1.38). Catalysed by N-acetyl-gamma-glutamyl-phosphate reductase: G9Q38_06130.
sn-Glycerol 3-phosphate <=> Glycerone phosphate. sn-Glycerol 3-phosphate + NAD+ <=> Glycerone phosphate + NADH + H+ (R00842, EC 1.1.1.94). Catalysed by glycerol-3-phosphate dehydrogenase (NAD(P)+): G9Q38_05435.
sn-Glycerol 3-phosphate <=> Glycerone phosphate. sn-Glycerol 3-phosphate + NADP+ <=> Glycerone phosphate + NADPH + H+ (R00844, EC 1.1.1.94). Catalysed by glycerol-3-phosphate dehydrogenase (NAD(P)+): G9Q38_05435.
sn-Glycerol 3-phosphate <=> 1-Acyl-sn-glycerol 3-phosphate. Acyl phosphate + sn-Glycerol 3-phosphate <=> 1-Acyl-sn-glycerol 3-phosphate + Orthophosphate (R12241, EC 2.3.1.275). Catalysed by acyl phosphate:glycerol-3-phosphate acyltransferase: plsY (G9Q38_10880).
D-Ribulose 5-phosphate <=> D-Xylulose 5-phosphate (R01529, EC 5.1.3.1). Catalysed by ribulose-phosphate 3-epimerase: rpe (G9Q38_05200).
2-Polyprenyl-6-methoxy-1,4-benzoquinone <=> 2-Polyprenyl-3-methyl-6-methoxy-1,4-benzoquinone. 2-Polyprenyl-6-methoxy-1,4-benzoquinone + S-Adenosyl-L-methionine <=> 2-Polyprenyl-3-methyl-6-methoxy-1,4-benzoquinone + S-Adenosyl-L-homocysteine (R08774). Catalysed by demethylmenaquinone methyltransferase / 2-methoxy-6-polyprenyl-1,4-benzoquinol methylase: ubiE.
2-Polyprenyl-3-methyl-6-methoxy-1,4-benzoquinone <=> 2-Polyprenyl-3-methyl-5-hydroxy-6-methoxy-1,4-benzoquinone. 2-Polyprenyl-3-methyl-6-methoxy-1,4-benzoquinone + Reduced acceptor + Oxygen <=> 2-Polyprenyl-3-methyl-5-hydroxy-6-methoxy-1,4-benzoquinone + Acceptor + H2O (R08775, EC 1.14.13.-). Catalysed by 3-demethoxyubiquinol 3-hydroxylase: coq7.
D-Fructose 1,6-bisphosphate <=> Glycerone phosphate + D-Glyceraldehyde 3-phosphate (R01068, EC 4.1.2.13). Catalysed by fructose-bisphosphate aldolase, class II: G9Q38_06695.
D-Glyceraldehyde 3-phosphate <=> Glycerone phosphate (R01015, EC 5.3.1.1). Catalysed by triosephosphate isomerase (TIM): G9Q38_07735.
D-Glyceraldehyde 3-phosphate <=> 3-Phospho-D-glyceroyl phosphate. D-Glyceraldehyde 3-phosphate + Orthophosphate + NAD+ <=> 3-Phospho-D-glyceroyl phosphate + NADH + H+ (R01061, EC 1.2.1.12). Catalysed by glyceraldehyde 3-phosphate dehydrogenase (phosphorylating): gap (G9Q38_06680).
D-Glyceraldehyde 3-phosphate + D-Fructose 6-phosphate <=> D-Erythrose 4-phosphate + D-Xylulose 5-phosphate. D-Fructose 6-phosphate + D-Glyceraldehyde 3-phosphate <=> D-Erythrose 4-phosphate + D-Xylulose 5-phosphate (R01067, EC 2.2.1.1). Catalysed by transketolase: tkt (G9Q38_06675).
D-Glyceraldehyde 3-phosphate + Sedoheptulose 7-phosphate <=> D-Xylulose 5-phosphate + D-Ribose 5-phosphate. Sedoheptulose 7-phosphate + D-Glyceraldehyde 3-phosphate <=> D-Ribose 5-phosphate + D-Xylulose 5-phosphate (R01641, EC 2.2.1.1). Catalysed by transketolase: tkt.
D-Ribose 5-phosphate <=> 5-Phospho-alpha-D-ribose 1-diphosphate. ATP + D-Ribose 5-phosphate <=> AMP + 5-Phospho-alpha-D-ribose 1-diphosphate (R01049, EC 2.7.6.1). Catalysed by ribose-phosphate pyrophosphokinase: G9Q38_14465.
D-Ribose 5-phosphate <=> D-Ribulose 5-phosphate (R01056, EC 5.3.1.6). Catalysed by ribose 5-phosphate isomerase A: rpiA (G9Q38_12655).
D-Glyceraldehyde 3-phosphate + Sedoheptulose 7-phosphate <=> D-Erythrose 4-phosphate + D-Fructose 6-phosphate. Sedoheptulose 7-phosphate + D-Glyceraldehyde 3-phosphate <=> D-Erythrose 4-phosphate + D-Fructose 6-phosphate (R08575, EC 2.2.1.2). Catalysed by transaldolase: tal (G9Q38_13665).
D-Fructose 6-phosphate <=> D-Fructose 1,6-bisphosphate. D-Fructose 1,6-bisphosphate + H2O <=> D-Fructose 6-phosphate + Orthophosphate (R00762, EC 3.1.3.11). Catalysed by fructose-1,6-bisphosphatase I: G9Q38_12490.
L-2-Aminoadipate <=> 2-Oxoadipate. L-2-Aminoadipate + 2-Oxoglutarate <=> 2-Oxoadipate + L-Glutamate (R01939, EC 2.6.1.39). Catalysed by 2-aminoadipate transaminase: G9Q38_04530.
2-Oxoadipate <=> Glutaryl-CoA. 2-Oxoadipate + CoA + NAD+ <=> Glutaryl-CoA + CO2 + NADH + H+ (R01933, EC 1.2.1.-). Catalysed by dihydrolipoyl dehydrogenase: G9Q38_11050, lpdA; 2-oxoglutarate dehydrogenase E2 component (dihydrolipoamide succinyltransferase): odhB.
Glutaryl-CoA <=> Crotonoyl-CoA. Glutaryl-CoA + Electron-transferring flavoprotein <=> Crotonoyl-CoA + Reduced electron-transferring flavoprotein + CO2 (R02488, EC 1.3.8.6). Catalysed by glutaryl-CoA dehydrogenase: G9Q38_06805.
Indole <=> L-Tryptophan. L-Serine + Indole <=> L-Tryptophan + H2O (R00674, EC 4.2.1.20). Catalysed by tryptophan synthase alpha chain: G9Q38_07995; tryptophan synthase beta chain: trpB.
L-Arginine <=> Agmatine. L-Arginine <=> Agmatine + CO2 (R00566, EC 4.1.1.19). Catalysed by arginine decarboxylase: G9Q38_14575.
Propanoyl-CoA <=> (S)-Methylmalonyl-CoA. ATP + Propanoyl-CoA + HCO3- <=> ADP + Orthophosphate + (S)-Methylmalonyl-CoA (R01859, EC 6.4.1.3). Catalysed by propionyl-CoA carboxylase alpha subunit: G9Q38_02265; propionyl-CoA carboxylase beta subunit: G9Q38_02270.
Prephenate <=> 3-(4-Hydroxyphenyl)pyruvate. Prephenate + NAD+ <=> 3-(4-Hydroxyphenyl)pyruvate + CO2 + NADH + H+ (R01728, EC 1.3.1.12). Catalysed by prephenate dehydrogenase: G9Q38_09000.
Isocitrate <=> Oxalosuccinate. Isocitrate + NADP+ <=> Oxalosuccinate + NADPH + H+ (R01899, EC 1.1.1.42). Catalysed by isocitrate dehydrogenase: icd (G9Q38_07505), G9Q38_07510.
Oxalosuccinate <=> 2-Oxoglutarate. Oxalosuccinate <=> 2-Oxoglutarate + CO2 (R00268, EC 1.1.1.42). Catalysed by isocitrate dehydrogenase: icd, G9Q38_07510.
(S)-Malate <=> Fumarate. (S)-Malate <=> Fumarate + H2O (R01082, EC 4.2.1.2). Catalysed by fumarate hydratase, class I: G9Q38_13790; fumarate hydratase, class II: fumC (G9Q38_11405).
D-Glucose 1-phosphate <=> alpha-D-Glucose 6-phosphate (R00959, EC 5.4.2.2). Catalysed by phosphomannomutase / phosphoglucomutase: G9Q38_14500.
alpha-D-Glucose 6-phosphate <=> beta-D-Glucose 6-phosphate (R02739, EC 5.3.1.9). Catalysed by glucose-6-phosphate isomerase: pgi (G9Q38_02105).
alpha-D-Glucose 6-phosphate <=> beta-D-Fructose 6-phosphate (R02740, EC 5.3.1.9). Catalysed by glucose-6-phosphate isomerase: pgi.
alpha-D-Glucose 6-phosphate <=> D-Fructose 6-phosphate (R13199, EC 5.3.1.9). Catalysed by glucose-6-phosphate isomerase: pgi.
D-Glucose 1-phosphate <=> D-Glucose 6-phosphate (R08639, EC 5.4.2.2). Catalysed by phosphomannomutase / phosphoglucomutase: G9Q38_14500.
D-Glucose <=> D-Glucono-1,5-lactone. D-Glucose + Quinone <=> D-Glucono-1,5-lactone + Hydroquinone (R00305, EC 1.1.5.9). Catalysed by glucose dehydrogenase: G9Q38_08460.
D-Glucose <=> D-Glucono-1,5-lactone. D-Glucose + Ubiquinone <=> D-Glucono-1,5-lactone + Ubiquinol (R06620, EC 1.1.5.2). Catalysed by quinoprotein glucose dehydrogenase: G9Q38_06285.
D-Glucose 6-phosphate <=> D-Fructose 6-phosphate (R00771, EC 5.3.1.9). Catalysed by glucose-6-phosphate isomerase: pgi.
1D-myo-Inositol 3-phosphate <=> myo-Inositol. 1D-myo-Inositol 3-phosphate + H2O <=> myo-Inositol + Orthophosphate (R01187, EC 3.1.3.25). Catalysed by myo-inositol-1(or 4)-monophosphatase: G9Q38_13315, G9Q38_13885.
L-Homoserine <=> O-Succinyl-L-homoserine. Succinyl-CoA + L-Homoserine <=> CoA + O-Succinyl-L-homoserine (R01777, EC 2.3.1.46). Catalysed by homoserine O-acetyltransferase/O-succinyltransferase: G9Q38_15145.
Succinate <=> Succinyl-CoA. ATP + Succinate + CoA <=> ADP + Orthophosphate + Succinyl-CoA (R00405, EC 6.2.1.5). Catalysed by succinyl-CoA synthetase alpha subunit: sucD (G9Q38_11900); succinyl-CoA synthetase beta subunit: sucC (G9Q38_11905).
Succinate <=> Fumarate. Quinone + Succinate <=> Hydroquinone + Fumarate (R02164, EC 1.3.5.1). Catalysed by succinate dehydrogenase flavoprotein subunit: G9Q38_01750, G9Q38_12985; succinate dehydrogenase iron-sulfur subunit: G9Q38_01745, G9Q38_12980; succinate dehydrogenase cytochrome b subunit: sdhC (G9Q38_12995); succinate dehydrogenase membrane anchor subunit: sdhD (G9Q38_12990).
L-Threonine <=> 2-Oxobutanoate. L-Threonine <=> 2-Oxobutanoate + Ammonia (R00996, EC 4.3.1.19). Catalysed by threonine dehydratase: ilvA.
Penicillin <=> Penicilloic acid. Penicillin + H2O <=> Penicilloic acid (R06363, EC 3.5.2.6). Catalysed by beta-lactamase class A: G9Q38_12540.
Fe-coproporphyrin III <=> Coproporphyrin III. Fe-coproporphyrin III + 2 H+ <=> Coproporphyrin III + Fe2+ (R11329, EC 4.99.1.9). Catalysed by protoporphyrin/coproporphyrin ferrochelatase: G9Q38_07370.
Aminofructose 6-phosphate <=> Iminoerythrose 4-phosphate. Aminofructose 6-phosphate + D-Ribose 5-phosphate <=> Iminoerythrose 4-phosphate + Sedoheptulose 7-phosphate (R06590, EC 2.2.1.1). Catalysed by transketolase: tkt.
AMP <=> ADP. ATP + AMP <=> 2 ADP (R00127, EC 2.7.4.3). Catalysed by adenylate kinase: adk (G9Q38_09705).
IMP <=> 1-(5'-Phosphoribosyl)-5-formamido-4-imidazolecarboxamide. IMP + H2O <=> 1-(5'-Phosphoribosyl)-5-formamido-4-imidazolecarboxamide (R01127, EC 3.5.4.10). Catalysed by phosphoribosylaminoimidazolecarboxamide formyltransferase / IMP cyclohydrolase: purH (G9Q38_06925).
IMP <=> Xanthosine 5'-phosphate. IMP + NAD+ + H2O <=> Xanthosine 5'-phosphate + NADH + H+ (R01130, EC 1.1.1.205). Catalysed by IMP dehydrogenase: guaB (G9Q38_11735).
Xanthosine 5'-phosphate <=> Xanthosine. Xanthosine 5'-phosphate + H2O <=> Xanthosine + Orthophosphate (R02719, EC 3.1.3.5). Catalysed by 5'/3'-nucleotidase: surE (G9Q38_10885).
L-Asparagine <=> L-Aspartate. L-Asparagine + H2O <=> L-Aspartate + Ammonia (R00485, EC 3.5.1.1). Catalysed by L-asparaginase: G9Q38_02510, G9Q38_03520.
Sulfate <=> Adenylyl sulfate. ATP + Sulfate <=> Diphosphate + Adenylyl sulfate (R00529, EC 2.7.7.4). Catalysed by bifunctional enzyme CysN/CysC: cysN (G9Q38_02395); sulfate adenylyltransferase subunit 2: cysD (G9Q38_02400).
L-Asparagine <=> L-Aspartate. ATP + L-Aspartate + L-Glutamine + H2O <=> AMP + Diphosphate + L-Asparagine + L-Glutamate (R00578, EC 6.3.5.4). Catalysed by asparagine synthase (glutamine-hydrolysing): asnB (G9Q38_02085), asnB (G9Q38_14515).
N-Acetylornithine <=> L-Ornithine. N-Acetylornithine + H2O <=> Acetate + L-Ornithine (R00669, EC 3.5.1.16). Catalysed by acetylornithine deacetylase: argE (G9Q38_00950).
Ethanol <=> Acetaldehyde. Ethanol + NAD+ <=> Acetaldehyde + NADH + H+ (R00754, EC 1.1.1.1). Catalysed by S-(hydroxymethyl)glutathione dehydrogenase / alcohol dehydrogenase: G9Q38_01780.
5-Phosphoribosylamine <=> 5-Phospho-alpha-D-ribose 1-diphosphate. 5-Phosphoribosylamine + Diphosphate + L-Glutamate <=> L-Glutamine + 5-Phospho-alpha-D-ribose 1-diphosphate + H2O (R01072, EC 2.4.2.14). Catalysed by amidophosphoribosyltransferase: purF (G9Q38_11110).
L-Leucine <=> 4-Methyl-2-oxopentanoate. L-Leucine + 2-Oxoglutarate <=> 4-Methyl-2-oxopentanoate + L-Glutamate (R01090, EC 2.6.1.42). Catalysed by branched-chain amino acid aminotransferase: G9Q38_12075.
Butanoyl-CoA <=> Crotonoyl-CoA. Butanoyl-CoA + FAD <=> FADH2 + Crotonoyl-CoA (R01175, EC 1.3.8.7). Catalysed by acyl-CoA dehydrogenase: G9Q38_05935.
Apo-[acyl-carrier protein] <=> Acyl-carrier protein. CoA + Apo-[acyl-carrier protein] <=> Adenosine 3',5'-bisphosphate + Acyl-carrier protein (R01625, EC 2.7.8.7). Catalysed by holo-[acyl-carrier protein] synthase: G9Q38_09110.
N-Acetylornithine <=> N-Acetyl-L-glutamate 5-semialdehyde. N-Acetylornithine + 2-Oxoglutarate <=> N-Acetyl-L-glutamate 5-semialdehyde + L-Glutamate (R02283, EC 2.6.1.11). Catalysed by acetylornithine/N-succinyldiaminopimelate aminotransferase: G9Q38_04260.
(S)-3-Hydroxybutanoyl-CoA <=> Crotonoyl-CoA. (S)-3-Hydroxybutanoyl-CoA <=> Crotonoyl-CoA + H2O (R03026, EC 4.2.1.17). Catalysed by enoyl-CoA hydratase: G9Q38_00125, G9Q38_09975.
(S)-2-Methylbutanoyl-CoA <=> 2-Methylbut-2-enoyl-CoA. (S)-2-Methylbutanoyl-CoA + Acceptor <=> 2-Methylbut-2-enoyl-CoA + Reduced acceptor (R03172, EC 1.3.8.7). Catalysed by acyl-CoA dehydrogenase: G9Q38_05935.
5-Phosphoribosylamine <=> 5'-Phosphoribosylglycinamide. ATP + 5-Phosphoribosylamine + Glycine <=> ADP + Orthophosphate + 5'-Phosphoribosylglycinamide (R04144, EC 6.3.4.13). Catalysed by phosphoribosylamine---glycine ligase: purD (G9Q38_12505).
5'-Phosphoribosylglycinamide <=> 5'-Phosphoribosyl-N-formylglycinamide. 10-Formyltetrahydrofolate + 5'-Phosphoribosylglycinamide <=> Tetrahydrofolate + 5'-Phosphoribosyl-N-formylglycinamide (R04325, EC 2.1.2.2). Catalysed by phosphoribosylglycinamide formyltransferase 1: G9Q38_09815.
5'-Phosphoribosyl-N-formylglycinamide <=> 2-(Formamido)-N1-(5'-phosphoribosyl)acetamidine. ATP + 5'-Phosphoribosyl-N-formylglycinamide + L-Glutamine + H2O <=> ADP + Orthophosphate + 2-(Formamido)-N1-(5'-phosphoribosyl)acetamidine + L-Glutamate (R04463, EC 6.3.5.3). Catalysed by phosphoribosylformylglycinamidine synthase: purL (G9Q38_11740).
2-(Formamido)-N1-(5'-phosphoribosyl)acetamidine <=> Aminoimidazole ribotide. ATP + 2-(Formamido)-N1-(5'-phosphoribosyl)acetamidine <=> ADP + Orthophosphate + Aminoimidazole ribotide (R04208, EC 6.3.3.1). Catalysed by phosphoribosylformylglycinamidine cyclo-ligase: purM (G9Q38_13765).
Aminoimidazole ribotide <=> 5-Carboxyamino-1-(5-phospho-D-ribosyl)imidazole. ATP + Aminoimidazole ribotide + HCO3- <=> ADP + Orthophosphate + 5-Carboxyamino-1-(5-phospho-D-ribosyl)imidazole (R07404, EC 6.3.4.18). Catalysed by 5-(carboxyamino)imidazole ribonucleotide synthase: G9Q38_06710.
5-Carboxyamino-1-(5-phospho-D-ribosyl)imidazole <=> 1-(5-Phospho-D-ribosyl)-5-amino-4-imidazolecarboxylate (R07405, EC 5.4.99.18). Catalysed by 5-(carboxyamino)imidazole ribonucleotide mutase: purE (G9Q38_06705).
1-(5-Phospho-D-ribosyl)-5-amino-4-imidazolecarboxylate <=> 1-(5'-Phosphoribosyl)-5-amino-4-(N-succinocarboxamide)-imidazole. ATP + 1-(5-Phospho-D-ribosyl)-5-amino-4-imidazolecarboxylate + L-Aspartate <=> ADP + Orthophosphate + 1-(5'-Phosphoribosyl)-5-amino-4-(N-succinocarboxamide)-imidazole (R04591, EC 6.3.2.6). Catalysed by phosphoribosylaminoimidazole-succinocarboxamide synthase: G9Q38_06700.
1-(5'-Phosphoribosyl)-5-amino-4-(N-succinocarboxamide)-imidazole <=> 1-(5'-Phosphoribosyl)-5-amino-4-imidazolecarboxamide. 1-(5'-Phosphoribosyl)-5-amino-4-(N-succinocarboxamide)-imidazole <=> Fumarate + 1-(5'-Phosphoribosyl)-5-amino-4-imidazolecarboxamide (R04559, EC 4.3.2.2). Catalysed by adenylosuccinate lyase: purB (G9Q38_12395).
1-(5'-Phosphoribosyl)-5-amino-4-imidazolecarboxamide <=> 1-(5'-Phosphoribosyl)-5-formamido-4-imidazolecarboxamide. 10-Formyltetrahydrofolate + 1-(5'-Phosphoribosyl)-5-amino-4-imidazolecarboxamide <=> Tetrahydrofolate + 1-(5'-Phosphoribosyl)-5-formamido-4-imidazolecarboxamide (R04560, EC 2.1.2.3). Catalysed by phosphoribosylaminoimidazolecarboxamide formyltransferase / IMP cyclohydrolase: purH.
5'-Phosphoribosylglycinamide <=> 5'-Phosphoribosyl-N-formylglycinamide. Formate + ATP + 5'-Phosphoribosylglycinamide <=> ADP + Orthophosphate + 5'-Phosphoribosyl-N-formylglycinamide (R06974, EC 6.3.1.21). Catalysed by phosphoribosylglycinamide formyltransferase 2: purT (G9Q38_14180).
(2S,3S)-3-Hydroxy-2-methylbutanoyl-CoA <=> 2-Methylbut-2-enoyl-CoA. (2S,3S)-3-Hydroxy-2-methylbutanoyl-CoA <=> 2-Methylbut-2-enoyl-CoA + H2O (R04204, EC 4.2.1.17). Catalysed by enoyl-CoA hydratase: G9Q38_00125, G9Q38_09975.
2-Octaprenyl-6-methoxy-1,4-benzoquinone <=> 2-Octaprenyl-3-methyl-6-methoxy-1,4-benzoquinone. 2-Octaprenyl-6-methoxy-1,4-benzoquinone + S-Adenosyl-L-methionine <=> 2-Octaprenyl-3-methyl-6-methoxy-1,4-benzoquinone + S-Adenosyl-L-homocysteine (R04990). Catalysed by demethylmenaquinone methyltransferase / 2-methoxy-6-polyprenyl-1,4-benzoquinol methylase: ubiE.
2-Octaprenyl-3-methyl-5-hydroxy-6-methoxy-1,4-benzoquinone <=> Ubiquinone-8. 2-Octaprenyl-3-methyl-5-hydroxy-6-methoxy-1,4-benzoquinone + S-Adenosyl-L-methionine <=> Ubiquinone-8 + S-Adenosyl-L-homocysteine (R05614, EC 2.1.1.64). Catalysed by 2-polyprenyl-6-hydroxyphenyl methylase / 3-demethylubiquinone-9 3-methyltransferase: ubiG.
UDP-glucose <=> D-Glucose 1-phosphate. UTP + D-Glucose 1-phosphate <=> Diphosphate + UDP-glucose (R00289, EC 2.7.7.9). Catalysed by UTP--glucose-1-phosphate uridylyltransferase: galU (G9Q38_04925).
Prephytoene diphosphate <=> all-trans-Phytoene + Diphosphate (R07270, EC 2.5.1.32). Catalysed by 15-cis-phytoene synthase: hpnD.
Enzyme N6-(dihydrolipoyl)lysine + NAD+ <=> Enzyme N6-(lipoyl)lysine + NADH + H+ (R07618, EC 1.8.1.4). Catalysed by dihydrolipoyl dehydrogenase: G9Q38_11050, lpdA.

## Other genes on the map
plsX (G9Q38_08050): phosphate acyltransferase PlsX [K03621; EC 2.3.1.274]

This pathway is Biosynthesis of secondary metabolites - Neopusillimonas aestuarii.
KEGG pathway pud01110

## Modules complete in this genome
Valine/isoleucine biosynthesis, pyruvate => valine / 2-oxobutanoate => isoleucine (M00019)
Shikimate pathway, phosphoenolpyruvate + erythrose-4P => chorismate (M00022)
Tryptophan biosynthesis, chorismate => tryptophan (M00023)
Phenylalanine biosynthesis, chorismate => phenylpyruvate => phenylalanine (M00024)
Histidine biosynthesis, PRPP => histidine (M00026)
Pantothenate biosynthesis, valine/L-aspartate => pantothenate (M00119)
Threonine biosynthesis, aspartate => homoserine => threonine (M00018)
Heme biosynthesis, plants and bacteria, glutamate => heme (M00121)
Leucine biosynthesis, 2-oxoisovalerate => 2-oxoisocaproate (M00432)
Siroheme biosynthesis, glutamyl-tRNA => siroheme (M00846)
dTDP-L-Rha biosynthesis, Glc-1P => dTDP-L-Rha (M00793)
